Amino sugar and nucleotide sugar metabolism in Saccharomyces cerevisiae S288C
Subsystem of Model Exported from COBRA Toolbox (hongzhonglu/yeast_GEM_multi_omics_analysis), a genome-scale metabolic model of Saccharomyces cerevisiae S288C. It holds 7 reactions and 8 genes.

1. phosphoacetylglucosamine mutase (r_0882)
   N-acetyl-D-glucosamine 6-phosphate ⇌ N-acetyl-alpha-D-glucosamine 1-phosphate  (cytoplasm)
   Genes: PCM1

2. UDP-N-acetylglucosamine diphosphorylase (r_1069)
   H+ + N-acetyl-alpha-D-glucosamine 1-phosphate + UTP ⇌ diphosphate + UDP-N-acetyl-alpha-D-glucosamine  (cytoplasm)
   Genes: QRI1

3. chitin synthase (r_0272)
   UDP-N-acetyl-alpha-D-glucosamine → chitin + H+ + UDP  (cytoplasm)
   Genes: CHS3 or CHS2 or CHS1

4. phosphoglucosamine mutase (r_0890)
   alpha-D-glucosamine 1-phosphate ⇌ alpha-D-glucosamine 6-phosphate  (cytoplasm)
   Genes: PCM1

5. glucosamine-6-phosphate deaminase (r_0465)
   alpha-D-glucosamine 6-phosphate + H2O → ammonium + D-fructose 6-phosphate  (cytoplasm)

6. NADH:ferricytochrome-b5 oxidoreductase (r_4196)
   NADH + 2 Ferricytochrome b5 ⇌ H+ + NAD + 2 Ferrocytochrome b5  (cytoplasm)
   Genes: CBR1 or PGA3
   Note: added after new annotation (PR #142)

7. NADH-cytochrome b5 reductase 1 (EC 1.6.2.2) (Microsomal cytochrome b reductase) (P35) (r_4197)
   NADH + 2 Ferricytochrome b5 ⇌ H+ + NAD + 2 Ferrocytochrome b5  (cytoplasm)
   Genes: CBR1 or MCR1 or PGA3
   Note: added after new annotation (PR #142)

Genes: CHS3, CHS2, CHS1, PCM1, QRI1, CBR1, PGA3, MCR1